Purine metabolism in Bifidobacterium pseudocatenulatum
Subsystem of 28026.1097 (emmamglass/ProbioticsAndWomensHealth), a genome-scale metabolic model of Bifidobacterium pseudocatenulatum. It holds 59 reactions and 69 genes.
The model file names no subsystems; reactions are grouped by the subsystem or pathway that their identifiers have in BiGG, VMH, KEGG or MetaCyc, so a group may be only a fragment of its pathway.
Identifiers like cmq:B840_02390 are KEGG genes, often of other species, which seem to stand in for this genome's matching genes.

1. 3.6.4.9-RXN, EC 3.6.1.15, 3.6.1.3, 3.6.1.5
   H2O + ATP → ADP + Phosphate + H+  (cytosol)
   Genes: cmq:B840_02390 or cthd:CDO33_11130 or spae:E2C16_12540 or aaxa:NCTC10138_00241 or bln:Blon_0251 or bpsc:BBPC_1437

2. Adenylate Cyclase, Nucleus, EC 4.6.1.1
   ATP → cAMP + PPi + H+  (cytosol)
   Genes: lfs:HFV01_24045 or aba:Acid345_2395 or ter:Tery_3412 or bpsc:BBPC_1573 or arp:NIES39_E02730 or bof:FQV39_14950 or emx:FKV68_21460 or mmic:RN08_1798 or sok:D0B54_19505 or rhz:RHPLAN_22740 or moc:BB934_28650

3. Guanylate Cyclase, Nucleus, EC 4.6.1.1, 4.6.1.2
   GTP → cGMP + PPi + H+  (cytosol)
   Genes: lfs:HFV01_24045 or aba:Acid345_2395 or ter:Tery_3412 or bpsc:BBPC_1573 or arp:NIES39_E02730 or bof:FQV39_14950 or emx:FKV68_21460 or mmic:RN08_1798 or sok:D0B54_19505 or rhz:RHPLAN_22740 or moc:BB934_28650

4. Sulfate Adenylyltransferase, EC 2.7.7.4
   APS + PPi → Sulfate + ATP  (cytosol)
   Genes: lmoi:VV02_12370 or bgz:XH91_06245 or gak:X907_0578 or brk:CWS35_01960 or pmob:HG718_01310 or abs:AZOBR_140268

5. 2'-Deoxyinosine-5'-triphosphate pyrophosphohydrolase, EC 3.6.1.-, 3.6.1.19
   dITP + H2O → dIMP + PPi + 2 H+  (cytosol)
   Genes: bpsc:BBPC_0237 or bpsc:BBPC_0919 or cst:CLOST_0588

6. GTP diphosphohydrolase (diphosphate-forming), EC 3.6.1.19, 3.6.1.8
   H2O + GTP → PPi + 2 H+ + GMP  (cytosol)
   Genes: bpsc:BBPC_0237 or bpsc:BBPC_0919 or cst:CLOST_0588

7. Guanylate Kinase, EC 2.7.4.8
   GMP + ATP + H+ ⇌ GDP + ADP  (cytosol)
   Genes: bpsc:BBPC_0591

8. 5'-AMP nucleotidase, EC 3.1.3.5
   H2O + GMP ⇌ Phosphate + Guanosine  (cytosol)
   Genes: bpsc:BBPC_1832 or ibu:IB211_02953c or bih:BIP78_1623

9. Guanosine ribohydrolase, EC 3.2.2.1
   Guanosine + H2O ⇌ Guanine + beta-D-Ribofuranose  (cytosol)
   Genes: bpsc:BBPC_1634 or bpsc:BBPC_0569 or bpsc:BBPC_1332

10. Diphosphate 5-Phospho-Alpha-D-Ribosyltransferase, EC 2.4.2.22, 2.4.2.7, 2.4.2.8
   PRPP + Guanine → PPi + H+ + GMP  (cytosol)
   Genes: bpsc:BBPC_0789 or bks:BBKW_0441 or bpsc:BBPC_0970 or syf:Synpcc7942_2454

11. Inosinase, EC 3.2.2.1, 3.2.2.2
   Inosine + H2O ⇌ HYXN + beta-D-Ribofuranose  (cytosol)
   Genes: bpsc:BBPC_1634 or bpsc:BBPC_0569 or bpsc:BBPC_1332

12. Hypoxanthine Phosphoribosyltransferase, EC 2.4.2.8
   PRPP + HYXN → PPi + H+ + IMP  (cytosol)
   Genes: bks:BBKW_0441

13. IMP dehydrogenase, EC 1.1.1.205
   IMP + H2O + NAD ⇌ XMP + NADH + H+  (cytosol)
   Genes: nkr:NKOR_08535 or tpie:A7C91_05305 or bpsc:BBPC_0885 or bka:AH68_02500

14. Xanthosine 5'-Phosphate Phosphohydrolase, EC 3.1.3.5
   H2O + XMP → Phosphate + Xanthosine  (cytosol)
   Genes: bpsc:BBPC_1832 or ibu:IB211_02953c or bih:BIP78_1623

15. RXN0-363, EC 3.2.2.1, 3.2.2.8
   Xanthosine + H2O ⇌ D-Ribose + XAN  (cytosol)
   Genes: bpsc:BBPC_1634 or bpsc:BBPC_0569 or bpsc:BBPC_1332

16. Xmp:Pyrophosphate Phosphoribosyltransferase, EC 2.4.2.22, 2.4.2.8
   PRPP + XAN → PPi + H+ + XMP  (cytosol)
   Genes: bpsc:BBPC_0789 or bks:BBKW_0441

17. Gmp Synthetase, EC 6.3.4.1, 6.3.5.2
   ATP + NH3 + XMP → PPi + AMP + 3 H+ + GMP  (cytosol)
   Genes: bpsc:BBPC_0223 or bpsc:BBPC_0782

18. GMP synthase, EC 6.3.5.2
   H2O + ATP + L-Glutamine + XMP → PPi + AMP + L-Glutamate + 3 H+ + GMP  (cytosol)
   Genes: bpsc:BBPC_0223 or bpsc:BBPC_0782

19. ADENYLOSUCCINATE-SYNTHASE-RXN, EC 6.3.4.4
   GTP + L-Aspartate + IMP → Adenylosuccinate + Phosphate + GDP + 2 H+  (cytosol)
   Genes: bpsc:BBPC_0058

20. 6-N-(1,2-dicarboxyethyl)AMP AMP-lyase, EC 4.3.2.2
   Adenylosuccinate ⇌ AMP + Fumarate  (cytosol)
   Genes: bpsc:BBPC_0608

21. 6-N-(1,2-Dicarboxyethyl)Amp Amp-Lyase, EC 4.3.2.2
   SAICAR ⇌ Fumarate + AICAR  (cytosol)
   Genes: bpsc:BBPC_0608

22. 10-Formyltetrahydrofolate:5'-phosphoribosyl-5-amino-4-, EC 2.1.2.3
   10-Formyltetrahydrofolate + AICAR ⇌ FAICAR + Tetrahydrofolate  (cytosol)
   Genes: bpsc:BBPC_0966

23. Phosphoribosylglycinamide Formyltransferase, EC 2.1.2.2
   10-Formyltetrahydrofolate + GAR ⇌ H+ + Tetrahydrofolate + N-Formyl-GAR  (cytosol)
   Genes: bpsc:BBPC_0578

24. Phosphoribosylformylglycinamidine Synthase, EC 6.3.5.3
   H2O + ATP + L-Glutamine + N-Formyl-GAR → ADP + Phosphate + L-Glutamate + H+ + 5'-Phosphoribosylformylglycinamidine  (cytosol)
   Genes: bpsc:BBPC_0576

25. Phosphoribosylformylglycinamidine Cyclo-Ligase, EC 6.3.3.1
   5'-Phosphoribosylformylglycinamidine + ATP ⇌ AIR + ADP + Phosphate + H+  (cytosol)
   Genes: bks:BBKW_0577

26. 5-Amino-1-(5-Phospho-D-Ribosyl)Imidazole:Carbon-Dioxide Ligase (Adp-Forming), EC 6.3.4.18
   ATP + H2CO3 + AIR → 5-phosphoribosyl-5-carboxyaminoimidazole + ADP + Phosphate + 2 H+  (cytosol)
   Genes: bpsc:BBPC_0562

27. IMP 1,2-hydrolase (decyclizing), EC 2.1.2.3, 3.5.4.10
   FAICAR → H2O + IMP  (cytosol)
   Genes: bpsc:BBPC_0966

28. 5'-AMP nucleotidase, EC 3.1.3.5, 3.1.3.99
   H2O + IMP ⇌ Phosphate + Inosine  (cytosol)
   Genes: bpsc:BBPC_1832 or ibu:IB211_02953c or bih:BIP78_1623

29. N-Ribosyladenine Ribohydrolase, EC 3.2.2.1, 3.2.2.7
   Adenosine + H2O ⇌ Adenine + beta-D-Ribofuranose  (cytosol)
   Genes: bpsc:BBPC_1634 or bpsc:BBPC_0569 or bpsc:BBPC_1332

30. ADENPRIBOSYLTRAN-RXN, EC 2.4.2.7, 2.4.2.8
   PRPP + Adenine → PPi + AMP + H+  (cytosol)
   Genes: bks:BBKW_0441 or bpsc:BBPC_0970 or syf:Synpcc7942_2454

31. Inosine 5'-triphosphate pyrophosphohydrolase, EC 3.6.1.-, 3.6.1.19, 3.6.1.8
   ITP + H2O → PPi + 2 H+ + IMP  (cytosol)
   Genes: bpsc:BBPC_0237 or bpsc:BBPC_0919 or cst:CLOST_0588

32. GTP:pyruvate 2-O-phosphotransferase, EC 2.7.1.40
   GDP + Phosphoenolpyruvate + H+ ⇌ Pyruvate + GTP  (cytosol)
   Genes: bpsc:BBPC_0760

33. dATP:pyruvate O2-phosphotransferase, EC 2.7.1.40
   Phosphoenolpyruvate + H+ + dGDP ⇌ Pyruvate + dGTP  (cytosol)
   Genes: bpsc:BBPC_0760

34. dATP:pyruvate 2-O-phosphotransferase, EC 2.7.1.40
   dADP + Phosphoenolpyruvate + H+ ⇌ dATP + Pyruvate  (cytosol)
   Genes: bpsc:BBPC_0760

35. 2'-Deoxyguanosine 5'-triphosphate diphosphohydrolase, EC 3.6.1.-, 3.6.1.19
   dGTP + H2O → PPi + 2 H+ + dGMP  (cytosol)
   Genes: bpsc:BBPC_0237 or bpsc:BBPC_0919 or cst:CLOST_0588

36. Dgmp Phosphotransferase, EC 2.7.4.12, 2.7.4.8
   dGMP + ATP + H+ ⇌ dGDP + ADP  (cytosol)
   Genes: bpsc:BBPC_0591

37. 2'-Deoxyguanosine 5'-diphosphate:oxidized-thioredoxin, EC 1.17.4.1
   GDP + trdrd ⇌ H2O + dGDP + trdox  (cytosol)
   Genes: amt:Amet_4520 or bks:BBKW_0854 or bpsc:BBPC_0833 or pzi:CWO85_01355

38. 2'-Deoxyadenosine 5'-diphosphate:oxidized-thioredoxin, EC 1.17.4.1
   ADP + trdrd ⇌ H2O + dADP + trdox  (cytosol)
   Genes: amt:Amet_4520 or bks:BBKW_0854 or bpsc:BBPC_0833 or pzi:CWO85_01355

39. Atp:Damp Phosphotransferase, EC 2.7.4.11, 2.7.4.3
   ATP + H+ + dAMP ⇌ ADP + dADP  (cytosol)
   Genes: bka:AH68_01885

40. 2'-Deoxyguanosine 5'-monophosphate phosphohydrolase, EC 3.1.3.5
   H2O + dGMP → Deoxyguanosine + Phosphate  (cytosol)
   Genes: bpsc:BBPC_1832 or ibu:IB211_02953c or bih:BIP78_1623

41. Adenylylsulfate Kinase, EC 2.7.1.25
   ATP + APS ⇌ 3-phosphoadenylylsulfate + ADP + H+  (cytosol)
   Genes: bgz:XH91_06245 or gak:X907_0578 or brk:CWS35_01960 or pmob:HG718_01310 or abs:AZOBR_140268

42. 5'-Nucleotidase, EC 3.1.3.5
   H2O + AMP → Phosphate + Adenosine  (cytosol)
   Genes: bpsc:BBPC_1832 or ibu:IB211_02953c or bih:BIP78_1623

43. 2'-Deoxyadenosine 5'-monophosphate phosphohydrolase, EC 3.1.3.5
   dAMP + H2O → Deoxyadenosine + Phosphate  (cytosol)
   Genes: bpsc:BBPC_1832 or ibu:IB211_02953c or bih:BIP78_1623

44. 1-(5'-Phosphoribosyl)-5-Amino-4-Imidazolecarboxamide:Pyrophosphate Phosphoribosyltransferase, EC 2.4.2.7
   5-Amino-4-imidazolecarboxyamide + PRPP → AICAR + PPi + H+  (cytosol)
   Genes: bpsc:BBPC_0970 or syf:Synpcc7942_2454

45. Gtp Diphosphokinase, EC 2.7.6.5
   ATP + GTP ⇌ AMP + 2 H+ + Guanosine 5'-triphosphate,3'-diphosphate  (cytosol)
   Genes: bka:AH68_06955 or bcat:BBCT_1150

46. Guanosine-5'-Triphosphate,3'-Diphosphate Pyrophosphatase, EC 3.6.1.11, 3.6.1.40
   Guanosine 5'-triphosphate,3'-diphosphate + H2O → Guanosine 3',5'-bis(diphosphate) + Phosphate + H+  (cytosol)
   Genes: bks:BBKW_0743 or gva:HMPREF0424_0667 or bcat:BBCT_1322

47. Guanosine-3',5'-bis(diphosphate) 3'-pyrophosphohydrolase, EC 3.1.7.2
   H2O + Guanosine 3',5'-bis(diphosphate) → PPi + GDP  (cytosol)
   Genes: bka:AH68_06955

48. Adenylokinase, EC 2.7.4.3
   ATP + AMP + H+ ⇌ 2 ADP  (cytosol)
   Genes: bka:AH68_01885

49. Glutamine Ribosylpyrophosphate 5-Phosphate Amidotransferase, EC 2.4.2.14
   H2O + L-Glutamine + PRPP → PPi + L-Glutamate + H+ + 5-Phosphoribosylamine  (cytosol)
   Genes: bpsc:BBPC_0573

50. Phosphoribosylglycinamide Synthetase, EC 6.3.4.13
   Glycine + 5-Phosphoribosylamine + ATP → GAR + ADP + Phosphate + H+  (cytosol)
   Genes: bpsc:BBPC_0571

51. Phosphoribosylaminoimidazole-Succinocarboxamide Synthetase, EC 6.3.2.6
   5'-Phosphoribosyl-4-carboxy-5-aminoimidazole + ATP + L-Aspartate → ADP + Phosphate + 2 H+ + SAICAR  (cytosol)
   Genes: bpsc:BBPC_0577

52. P1,P4-Bis(5'-nucleosyl)-tetraphosphate nucleotidohydrolase, EC 3.6.1.17
   XppppX + H2O → H+ + XMP + XTP  (cytosol)
   Genes: ruk:A4V00_00475 or pas:Pars_2202

53. XTP pyrophosphohydrolase, EC 3.6.1.-, 3.6.1.19, 3.6.1.66
   XTP + H2O → PPi + 2 H+ + XMP  (cytosol)
   Genes: bpsc:BBPC_0237 or bpsc:BBPC_0919 or cst:CLOST_0588

54. Bis(5'-Nucleosyl)-Tetraphosphatase (Asymmetrical), EC 3.6.1.17
   GppppG + H2O → GTP + H+ + GMP  (cytosol)
   Genes: ruk:A4V00_00475 or pas:Pars_2202

55. APS:ATP adenylyltransferase, EC 2.7.7.53
   ATP + APS → Sulfate + H+ + AppppA  (cytosol)
   Genes: suli:C1J05_04215

56. P1,P4-Bis(5'-Adenosyl)-Tetraphosphate Adenylohydrolase, EC 3.6.1.17, 3.6.1.61
   AppppA + H2O ⇌ ATP + AMP + H+  (cytosol)
   Genes: ruk:A4V00_00475 or pas:Pars_2202

57. ADP:ATP adenylyltransferase, EC 2.7.7.53
   ATP + ADP → Phosphate + H+ + AppppA  (cytosol)
   Genes: suli:C1J05_04215

58. Adp-Ribose Pyrophosphatase, EC 3.6.1.-, 3.6.1.13, 3.6.1.21
   ADPribose + H2O → AMP + 2 H+ + ribose-5-phosphate  (cytosol)
   Genes: bcat:BBCT_0710

59. 5-carboxyamino-1-(5-phospho-D-ribosyl)imidazole carboxymutase, EC 5.4.99.18
   5'-Phosphoribosyl-4-carboxy-5-aminoimidazole → H+ + 5-phosphoribosyl-5-carboxyaminoimidazole  (cytosol)
   Genes: bpsc:BBPC_0561